Pathway: Cysteine and methionine metabolism - Buchnera aphidicola TLW03 (Acyrthosiphon pisum)
KEGG pathway bup00270
Organism: Buchnera aphidicola TLW03 (Acyrthosiphon pisum) (Prokaryotes > Bacteria > Enterobacteria > Buchnera)
Projected from a reference pathway through KEGG orthologs, so not all of it need apply to this organism.
Class: Metabolism > Amino acid metabolism

Methionine biosynthesis, aspartate => homoserine => methionine (module M00017, partly present)
1. L-Aspartate => 4-Phospho-L-aspartate. ATP + L-Aspartate <=> ADP + 4-Phospho-L-aspartate (R00480, EC 2.7.2.4). Catalysed by bifunctional aspartokinase / homoserine dehydrogenase 1: thrA (CWQ_01040).
2. 4-Phospho-L-aspartate => L-Aspartate 4-semialdehyde. L-Aspartate 4-semialdehyde + Orthophosphate + NADP+ <=> 4-Phospho-L-aspartate + NADPH + H+ (R02291, EC 1.2.1.11). Catalysed by aspartate-semialdehyde dehydrogenase: CWQ_02405.
3. L-Aspartate 4-semialdehyde <=> L-Homoserine. L-Homoserine + NAD+ <=> L-Aspartate 4-semialdehyde + NADH + H+ (R01773, EC 1.1.1.3). Catalysed by bifunctional aspartokinase / homoserine dehydrogenase 1: thrA. Alternatively: L-Homoserine + NADP+ <=> L-Aspartate 4-semialdehyde + NADPH + H+ (R01775, EC 1.1.1.3). Catalysed by bifunctional aspartokinase / homoserine dehydrogenase 1: thrA.
4. L-Homoserine <=> O-Succinyl-L-homoserine. Reaction R01777. No gene is listed for this step.
5. O-Succinyl-L-homoserine => L-Cystathionine. Reaction R03260. No gene is listed for this step.
6. From the product of step 3: L-Homoserine => O-Phospho-L-homoserine. ATP + L-Homoserine <=> ADP + O-Phospho-L-homoserine (R01771, EC 2.7.1.39). Catalysed by homoserine kinase: CWQ_01035.
7. O-Phospho-L-homoserine => L-Cystathionine. Reaction R13363. No gene is listed for this step.
8. L-Cystathionine => L-Homocysteine. Reaction R01286. No gene is listed for this step.
9. L-Homocysteine => L-Methionine. 5-Methyltetrahydropteroyltri-L-glutamate + L-Homocysteine <=> Tetrahydropteroyltri-L-glutamate + L-Methionine (R04405, EC 2.1.1.14). Catalysed by 5-methyltetrahydropteroyltriglutamate--homocysteine methyltransferase: CWQ_00160.

Further reactions
  L-Methionine => S-Adenosyl-L-methionine. Orthophosphate + Diphosphate + S-Adenosyl-L-methionine <=> ATP + L-Methionine + H2O (R00177, EC 2.5.1.6). Catalysed by S-adenosylmethionine synthetase: CWQ_02190.
  S-Adenosyl-L-methionine => S-Adenosylmethioninamine. S-Adenosyl-L-methionine + H+ <=> S-Adenosylmethioninamine + CO2 (R00178, EC 4.1.1.50). Catalysed by S-adenosylmethionine decarboxylase: CWQ_01120.
  S-Adenosylmethioninamine => 5'-Methylthioadenosine. S-Adenosylmethioninamine + Putrescine <=> 5'-Methylthioadenosine + Spermidine (R01920, EC 2.5.1.16). Catalysed by spermidine synthase: CWQ_01125.
  5'-Methylthioadenosine => 5-Methylthio-D-ribose. 5'-Methylthioadenosine + H2O <=> Adenine + 5-Methylthio-D-ribose (R01401, EC 3.2.2.9). Catalysed by adenosylhomocysteine nucleosidase: CWQ_01130.
  S-Adenosyl-L-homocysteine => S-Ribosyl-L-homocysteine. S-Adenosyl-L-homocysteine + H2O <=> S-Ribosyl-L-homocysteine + Adenine (R00194, EC 3.2.2.9). Catalysed by adenosylhomocysteine nucleosidase: CWQ_01130.
  L-Serine <=> O-Acetyl-L-serine. L-Serine + Acetyl-CoA <=> O-Acetyl-L-serine + CoA (R00586, EC 2.3.1.30). Catalysed by serine O-acetyltransferase: CWQ_00270.
  (S)-2-Aminobutanoate => gamma-L-Glutamyl-L-2-aminobutyrate. ATP + L-Glutamate + (S)-2-Aminobutanoate <=> ADP + Orthophosphate + gamma-L-Glutamyl-L-2-aminobutyrate (R10993, EC 6.3.2.2). Catalysed by glutamate---cysteine ligase: CWQ_02185.
  gamma-L-Glutamyl-L-2-aminobutyrate => Ophthalmate. ATP + gamma-L-Glutamyl-L-2-aminobutyrate + Glycine <=> ADP + Orthophosphate + Ophthalmate (R10994, EC 6.3.2.3). Catalysed by glutathione synthase: CWQ_02910.
  O-Phospho-L-serine <=> 3-Phosphonooxypyruvate. O-Phospho-L-serine + 2-Oxoglutarate <=> 3-Phosphonooxypyruvate + L-Glutamate (R04173, EC 2.6.1.52). Catalysed by phosphoserine aminotransferase: CWQ_01665.
